Fatty acid biosynthesis - Aggregatibacter actinomycetemcomitans HK1651
KEGG pathway aah00061
Organism: Aggregatibacter actinomycetemcomitans HK1651 (Prokaryotes > Bacteria > other Gammaproteobacteria > Aggregatibacter)
Genes are placed on KEGG's reference pathway by orthology. The organism may not use every step.
Class: Metabolism > Lipid metabolism

Fatty acid biosynthesis, elongation (module M00083, complete in this genome):
(1) Acetyl-[acyl-carrier protein] + Malonyl-[acyl-carrier protein] => Acetoacetyl-[acp]. Acetyl-[acyl-carrier protein] + Malonyl-[acyl-carrier protein] <=> Acetoacetyl-[acp] + CO2 + Acyl-carrier protein (R04355, EC 2.3.1.179, 2.3.1.41). Catalysed by 3-oxoacyl-[acyl-carrier-protein] synthase I: CF65_00759, CF65_01182; 3-oxoacyl-[acyl-carrier-protein] synthase II: CF65_01177.
(2) Acetoacetyl-[acp] <=> (3R)-3-Hydroxybutanoyl-[acyl-carrier protein]. (3R)-3-Hydroxybutanoyl-[acyl-carrier protein] + NADP+ <=> Acetoacetyl-[acp] + NADPH + H+ (R04533, EC 1.1.1.100). Catalysed by 3-oxoacyl-[acyl-carrier protein] reductase: CF65_00269, CF65_01179.
(3) (3R)-3-Hydroxybutanoyl-[acyl-carrier protein] <=> But-2-enoyl-[acyl-carrier protein]. (3R)-3-Hydroxybutanoyl-[acyl-carrier protein] <=> But-2-enoyl-[acyl-carrier protein] + H2O (R04428, EC 4.2.1.59). Catalysed by 3-hydroxyacyl-[acyl-carrier protein] dehydratase / trans-2-decenoyl-[acyl-carrier protein] isomerase: CF65_02269; 3-hydroxyacyl-[acyl-carrier-protein] dehydratase: CF65_00611.
(4) But-2-enoyl-[acyl-carrier protein] <=> Butyryl-[acp]. Butyryl-[acp] + NAD+ <=> But-2-enoyl-[acyl-carrier protein] + NADH + H+ (R04429, EC 1.3.1.9). Catalysed by enoyl-[acyl-carrier protein] reductase I: CF65_01738. Alternatively: Butyryl-[acp] + NADP+ <=> But-2-enoyl-[acyl-carrier protein] + NADPH + H+ (R04430, EC 1.3.1.10). Catalysed by enoyl-[acyl-carrier protein] reductase I: CF65_01738.
(5) Butyryl-[acp] + Malonyl-[acyl-carrier protein] => 3-Oxohexanoyl-[acp]. Butyryl-[acp] + Malonyl-[acyl-carrier protein] <=> 3-Oxohexanoyl-[acp] + CO2 + Acyl-carrier protein (R04952, EC 2.3.1.179, 2.3.1.41). Catalysed by 3-oxoacyl-[acyl-carrier-protein] synthase I: CF65_00759, CF65_01182; 3-oxoacyl-[acyl-carrier-protein] synthase II: CF65_01177.
(6) 3-Oxohexanoyl-[acp] <=> (3R)-3-Hydroxyhexanoyl-[acyl-carrier protein]. (3R)-3-Hydroxyhexanoyl-[acyl-carrier protein] + NADP+ <=> 3-Oxohexanoyl-[acp] + NADPH + H+ (R04953, EC 1.1.1.100). Catalysed by 3-oxoacyl-[acyl-carrier protein] reductase: CF65_00269, CF65_01179.
(7) (3R)-3-Hydroxyhexanoyl-[acyl-carrier protein] <=> trans-Hex-2-enoyl-[acp]. (3R)-3-Hydroxyhexanoyl-[acyl-carrier protein] <=> trans-Hex-2-enoyl-[acp] + H2O (R04954, EC 4.2.1.59). Catalysed by 3-hydroxyacyl-[acyl-carrier protein] dehydratase / trans-2-decenoyl-[acyl-carrier protein] isomerase: CF65_02269; 3-hydroxyacyl-[acyl-carrier-protein] dehydratase: CF65_00611.
(8) trans-Hex-2-enoyl-[acp] <=> Hexanoyl-[acp]. Hexanoyl-[acp] + NAD+ <=> trans-Hex-2-enoyl-[acp] + NADH + H+ (R04955, EC 1.3.1.9). Catalysed by enoyl-[acyl-carrier protein] reductase I: CF65_01738. Alternatively: Hexanoyl-[acp] + NADP+ <=> trans-Hex-2-enoyl-[acp] + NADPH + H+ (R04956, EC 1.3.1.10). Catalysed by enoyl-[acyl-carrier protein] reductase I: CF65_01738.
(9) Hexanoyl-[acp] + Malonyl-[acyl-carrier protein] => 3-Oxooctanoyl-[acp]. Hexanoyl-[acp] + Malonyl-[acyl-carrier protein] <=> 3-Oxooctanoyl-[acp] + CO2 + Acyl-carrier protein (R04957, EC 2.3.1.179, 2.3.1.41). Catalysed by 3-oxoacyl-[acyl-carrier-protein] synthase I: CF65_00759, CF65_01182; 3-oxoacyl-[acyl-carrier-protein] synthase II: CF65_01177.
(10) 3-Oxooctanoyl-[acp] <=> (3R)-3-Hydroxyoctanoyl-[acyl-carrier protein]. (3R)-3-Hydroxyoctanoyl-[acyl-carrier protein] + NADP+ <=> 3-Oxooctanoyl-[acp] + NADPH + H+ (R04536, EC 1.1.1.100). Catalysed by 3-oxoacyl-[acyl-carrier protein] reductase: CF65_00269, CF65_01179.
(11) (3R)-3-Hydroxyoctanoyl-[acyl-carrier protein] <=> trans-Oct-2-enoyl-[acp]. (3R)-3-Hydroxyoctanoyl-[acyl-carrier protein] <=> trans-Oct-2-enoyl-[acp] + H2O (R04537, EC 4.2.1.59). Catalysed by 3-hydroxyacyl-[acyl-carrier protein] dehydratase / trans-2-decenoyl-[acyl-carrier protein] isomerase: CF65_02269; 3-hydroxyacyl-[acyl-carrier-protein] dehydratase: CF65_00611.
(12) trans-Oct-2-enoyl-[acp] <=> Octanoyl-[acp]. Octanoyl-[acp] + NAD+ <=> trans-Oct-2-enoyl-[acp] + NADH + H+ (R04958, EC 1.3.1.9). Catalysed by enoyl-[acyl-carrier protein] reductase I: CF65_01738. Alternatively: Octanoyl-[acp] + NADP+ <=> trans-Oct-2-enoyl-[acp] + NADPH + H+ (R04959, EC 1.3.1.10). Catalysed by enoyl-[acyl-carrier protein] reductase I: CF65_01738.
(13) Octanoyl-[acp] + Malonyl-[acyl-carrier protein] => 3-Oxodecanoyl-[acp]. Octanoyl-[acp] + Malonyl-[acyl-carrier protein] <=> 3-Oxodecanoyl-[acp] + CO2 + Acyl-carrier protein (R04960, EC 2.3.1.179, 2.3.1.41). Catalysed by 3-oxoacyl-[acyl-carrier-protein] synthase I: CF65_00759, CF65_01182; 3-oxoacyl-[acyl-carrier-protein] synthase II: CF65_01177.
(14) 3-Oxodecanoyl-[acp] <=> (3R)-3-Hydroxydecanoyl-[acyl-carrier protein]. (3R)-3-Hydroxydecanoyl-[acyl-carrier protein] + NADP+ <=> 3-Oxodecanoyl-[acp] + NADPH (R04534, EC 1.1.1.100). Catalysed by 3-oxoacyl-[acyl-carrier protein] reductase: CF65_00269, CF65_01179.
(15) (3R)-3-Hydroxydecanoyl-[acyl-carrier protein] <=> trans-Dec-2-enoyl-[acp]. (3R)-3-Hydroxydecanoyl-[acyl-carrier protein] <=> trans-Dec-2-enoyl-[acp] + H2O (R04535, EC 4.2.1.59). Catalysed by 3-hydroxyacyl-[acyl-carrier protein] dehydratase / trans-2-decenoyl-[acyl-carrier protein] isomerase: CF65_02269; 3-hydroxyacyl-[acyl-carrier-protein] dehydratase: CF65_00611.
(16) trans-Dec-2-enoyl-[acp] <=> Decanoyl-[acp]. Decanoyl-[acp] + NAD+ <=> trans-Dec-2-enoyl-[acp] + NADH + H+ (R04961, EC 1.3.1.9). Catalysed by enoyl-[acyl-carrier protein] reductase I: CF65_01738. Alternatively: Decanoyl-[acp] + NADP+ <=> trans-Dec-2-enoyl-[acp] + NADPH + H+ (R04962, EC 1.3.1.10). Catalysed by enoyl-[acyl-carrier protein] reductase I: CF65_01738.
(17) Decanoyl-[acp] + Malonyl-[acyl-carrier protein] => 3-Oxododecanoyl-[acp]. Decanoyl-[acp] + Malonyl-[acyl-carrier protein] <=> 3-Oxododecanoyl-[acp] + CO2 + Acyl-carrier protein (R04963, EC 2.3.1.179, 2.3.1.41). Catalysed by 3-oxoacyl-[acyl-carrier-protein] synthase I: CF65_00759, CF65_01182; 3-oxoacyl-[acyl-carrier-protein] synthase II: CF65_01177.
(18) 3-Oxododecanoyl-[acp] <=> (3R)-3-Hydroxydodecanoyl-[acyl-carrier protein]. (3R)-3-Hydroxydodecanoyl-[acyl-carrier protein] + NADP+ <=> 3-Oxododecanoyl-[acp] + NADPH + H+ (R04964, EC 1.1.1.100). Catalysed by 3-oxoacyl-[acyl-carrier protein] reductase: CF65_00269, CF65_01179.
(19) (3R)-3-Hydroxydodecanoyl-[acyl-carrier protein] <=> trans-Dodec-2-enoyl-[acp]. (3R)-3-Hydroxydodecanoyl-[acyl-carrier protein] <=> trans-Dodec-2-enoyl-[acp] + H2O (R04965, EC 4.2.1.59). Catalysed by 3-hydroxyacyl-[acyl-carrier protein] dehydratase / trans-2-decenoyl-[acyl-carrier protein] isomerase: CF65_02269; 3-hydroxyacyl-[acyl-carrier-protein] dehydratase: CF65_00611.
(20) trans-Dodec-2-enoyl-[acp] <=> Dodecanoyl-[acyl-carrier protein]. Dodecanoyl-[acyl-carrier protein] + NAD+ <=> trans-Dodec-2-enoyl-[acp] + NADH + H+ (R04724, EC 1.3.1.9). Catalysed by enoyl-[acyl-carrier protein] reductase I: CF65_01738. Alternatively: Dodecanoyl-[acyl-carrier protein] + NADP+ <=> trans-Dodec-2-enoyl-[acp] + NADPH + H+ (R04725, EC 1.3.1.10). Catalysed by enoyl-[acyl-carrier protein] reductase I: CF65_01738.
(21) Dodecanoyl-[acyl-carrier protein] + Malonyl-[acyl-carrier protein] => 3-Oxotetradecanoyl-[acp]. Dodecanoyl-[acyl-carrier protein] + Malonyl-[acyl-carrier protein] <=> 3-Oxotetradecanoyl-[acp] + CO2 + Acyl-carrier protein (R04726, EC 2.3.1.179, 2.3.1.41). Catalysed by 3-oxoacyl-[acyl-carrier-protein] synthase I: CF65_00759, CF65_01182; 3-oxoacyl-[acyl-carrier-protein] synthase II: CF65_01177.
(22) 3-Oxotetradecanoyl-[acp] <=> (3R)-3-Hydroxytetradecanoyl-[acyl-carrier protein]. (3R)-3-Hydroxytetradecanoyl-[acyl-carrier protein] + NADP+ <=> 3-Oxotetradecanoyl-[acp] + NADPH + H+ (R04566, EC 1.1.1.100). Catalysed by 3-oxoacyl-[acyl-carrier protein] reductase: CF65_00269, CF65_01179.
(23) (3R)-3-Hydroxytetradecanoyl-[acyl-carrier protein] <=> trans-Tetradec-2-enoyl-[acp]. (3R)-3-Hydroxytetradecanoyl-[acyl-carrier protein] <=> trans-Tetradec-2-enoyl-[acp] + H2O (R04568, EC 4.2.1.59). Catalysed by 3-hydroxyacyl-[acyl-carrier protein] dehydratase / trans-2-decenoyl-[acyl-carrier protein] isomerase: CF65_02269; 3-hydroxyacyl-[acyl-carrier-protein] dehydratase: CF65_00611.
(24) trans-Tetradec-2-enoyl-[acp] <=> Tetradecanoyl-[acp]. Tetradecanoyl-[acp] + NAD+ <=> trans-Tetradec-2-enoyl-[acp] + NADH + H+ (R04966, EC 1.3.1.9). Catalysed by enoyl-[acyl-carrier protein] reductase I: CF65_01738. Alternatively: Tetradecanoyl-[acp] + NADP+ <=> trans-Tetradec-2-enoyl-[acp] + NADPH + H+ (R04967, EC 1.3.1.10). Catalysed by enoyl-[acyl-carrier protein] reductase I: CF65_01738.
(25) Tetradecanoyl-[acp] + Malonyl-[acyl-carrier protein] => 3-Oxohexadecanoyl-[acp]. Tetradecanoyl-[acp] + Malonyl-[acyl-carrier protein] <=> 3-Oxohexadecanoyl-[acp] + CO2 + Acyl-carrier protein (R04968, EC 2.3.1.179, 2.3.1.41). Catalysed by 3-oxoacyl-[acyl-carrier-protein] synthase I: CF65_00759, CF65_01182; 3-oxoacyl-[acyl-carrier-protein] synthase II: CF65_01177.
(26) 3-Oxohexadecanoyl-[acp] <=> (3R)-3-Hydroxypalmitoyl-[acyl-carrier protein]. (3R)-3-Hydroxypalmitoyl-[acyl-carrier protein] + NADP+ <=> 3-Oxohexadecanoyl-[acp] + NADPH + H+ (R04543, EC 1.1.1.100). Catalysed by 3-oxoacyl-[acyl-carrier protein] reductase: CF65_00269, CF65_01179.
(27) (3R)-3-Hydroxypalmitoyl-[acyl-carrier protein] <=> trans-Hexadec-2-enoyl-[acp]. (3R)-3-Hydroxypalmitoyl-[acyl-carrier protein] <=> trans-Hexadec-2-enoyl-[acp] + H2O (R04544, EC 4.2.1.59). Catalysed by 3-hydroxyacyl-[acyl-carrier protein] dehydratase / trans-2-decenoyl-[acyl-carrier protein] isomerase: CF65_02269; 3-hydroxyacyl-[acyl-carrier-protein] dehydratase: CF65_00611.
(28) trans-Hexadec-2-enoyl-[acp] <=> Hexadecanoyl-[acp]. Hexadecanoyl-[acp] + NAD+ <=> trans-Hexadec-2-enoyl-[acp] + NADH + H+ (R04969, EC 1.3.1.9). Catalysed by enoyl-[acyl-carrier protein] reductase I: CF65_01738. Alternatively: Hexadecanoyl-[acp] + NADP+ <=> trans-Hexadec-2-enoyl-[acp] + NADPH + H+ (R04970, EC 1.3.1.10). Catalysed by enoyl-[acyl-carrier protein] reductase I: CF65_01738.

Fatty acid biosynthesis, initiation (module M00082, complete in this genome):
(1) Acetyl-CoA <=> Malonyl-CoA. ATP + Acetyl-CoA + HCO3- <=> ADP + Orthophosphate + Malonyl-CoA (R00742, EC 6.4.1.2). Catalysed by acetyl-CoA carboxylase, biotin carboxylase subunit: CF65_00182; acetyl-CoA carboxylase carboxyl transferase subunit alpha: CF65_01893; acetyl-CoA carboxylase carboxyl transferase subunit beta: CF65_02053; acetyl-CoA carboxylase biotin carboxyl carrier protein: CF65_00183.
(2) Malonyl-CoA => Malonyl-[acyl-carrier protein]. Malonyl-CoA + Acyl-carrier protein <=> CoA + Malonyl-[acyl-carrier protein] (R01626, EC 2.3.1.39). Catalysed by [acyl-carrier-protein] S-malonyltransferase: CF65_00270.
(3) From the substrate of step 1: Acetyl-CoA => Acetyl-[acyl-carrier protein]. Reaction R01624. No gene is listed for this step.
(4) Acetyl-[acyl-carrier protein] + Malonyl-[acyl-carrier protein] => Acetoacetyl-[acp]. Reaction R04355 (CF65_00759, CF65_01182, CF65_01177), as in step 1 of module M00083.
Alternative to steps 3-4: Acetyl-CoA + Malonyl-[acyl-carrier protein] => Acetoacetyl-[acp]. Acetyl-CoA + Malonyl-[acyl-carrier protein] <=> Acetoacetyl-[acp] + CoA + CO2 (R10707, EC 2.3.1.180). Catalysed by 3-oxoacyl-[acyl-carrier-protein] synthase III: CF65_00272.

Further reactions:
Hexadecanoic acid => Palmitoyl-CoA. ATP + Hexadecanoic acid + CoA <=> AMP + Palmitoyl-CoA + Diphosphate (R01280, EC 6.2.1.3). Catalysed by long-chain-fatty-acid---CoA ligase: CF65_00231, CF65_02598.
Acyl-[acyl-carrier protein] + Malonyl-[acyl-carrier protein] => 3-Oxoacyl-[acyl-carrier protein]. Acyl-[acyl-carrier protein] + Malonyl-[acyl-carrier protein] <=> 3-Oxoacyl-[acyl-carrier protein] + CO2 + Acyl-carrier protein (R02768, EC 2.3.1.179, 2.3.1.41). Catalysed by 3-oxoacyl-[acyl-carrier-protein] synthase I: CF65_00759, CF65_01182; 3-oxoacyl-[acyl-carrier-protein] synthase II: CF65_01177.
3-Oxoacyl-[acyl-carrier protein] <=> (3R)-3-Hydroxyacyl-[acyl-carrier protein]. (3R)-3-Hydroxyacyl-[acyl-carrier protein] + NADP+ <=> 3-Oxoacyl-[acyl-carrier protein] + NADPH + H+ (R02767, EC 1.1.1.100). Catalysed by 3-oxoacyl-[acyl-carrier protein] reductase: CF65_00269, CF65_01179.
(3R)-3-Hydroxyacyl-[acyl-carrier protein] <=> trans-2,3-Dehydroacyl-[acyl-carrier protein]. (3R)-3-Hydroxyacyl-[acyl-carrier protein] <=> trans-2,3-Dehydroacyl-[acyl-carrier protein] + H2O (R10208, EC 4.2.1.59). Catalysed by 3-hydroxyacyl-[acyl-carrier protein] dehydratase / trans-2-decenoyl-[acyl-carrier protein] isomerase: CF65_02269; 3-hydroxyacyl-[acyl-carrier-protein] dehydratase: CF65_00611.
trans-2,3-Dehydroacyl-[acyl-carrier protein] <=> Acyl-[acyl-carrier protein]. Acyl-[acyl-carrier protein] + NAD+ <=> trans-2,3-Dehydroacyl-[acyl-carrier protein] + NADH + H+ (R01403, EC 1.3.1.9). Catalysed by enoyl-[acyl-carrier protein] reductase I: CF65_01738.
trans-2,3-Dehydroacyl-[acyl-carrier protein] <=> Acyl-[acyl-carrier protein]. Acyl-[acyl-carrier protein] + NADP+ <=> trans-2,3-Dehydroacyl-[acyl-carrier protein] + NADPH + H+ (R01404, EC 1.3.1.10). Catalysed by enoyl-[acyl-carrier protein] reductase I: CF65_01738.
Hexadecanoyl-[acp] + Malonyl-[acyl-carrier protein] => 3-Oxostearoyl-[acp]. Hexadecanoyl-[acp] + Malonyl-[acyl-carrier protein] <=> 3-Oxostearoyl-[acp] + Acyl-carrier protein + CO2 (R07762, EC 2.3.1.179, 2.3.1.41). Catalysed by 3-oxoacyl-[acyl-carrier-protein] synthase I: CF65_00759, CF65_01182; 3-oxoacyl-[acyl-carrier-protein] synthase II: CF65_01177.
3-Oxostearoyl-[acp] <=> (3R)-3-Hydroxyoctadecanoyl-[acyl-carrier protein]. 3-Oxostearoyl-[acp] + NADPH + H+ <=> (3R)-3-Hydroxyoctadecanoyl-[acyl-carrier protein] + NADP+ (R07763, EC 1.1.1.100). Catalysed by 3-oxoacyl-[acyl-carrier protein] reductase: CF65_00269, CF65_01179.
(3R)-3-Hydroxyoctadecanoyl-[acyl-carrier protein] <=> (2E)-Octadecenoyl-[acp]. (3R)-3-Hydroxyoctadecanoyl-[acyl-carrier protein] <=> (2E)-Octadecenoyl-[acp] + H2O (R07764, EC 2.3.1.-, 4.2.1.-). Catalysed by 3-hydroxyacyl-[acyl-carrier-protein] dehydratase: CF65_00611.
(2E)-Octadecenoyl-[acp] <=> Octadecanoyl-[acyl-carrier protein]. (2E)-Octadecenoyl-[acp] + NADH + H+ <=> Octadecanoyl-[acyl-carrier protein] + NAD+ (R07765, EC 1.3.1.9). Catalysed by enoyl-[acyl-carrier protein] reductase I: CF65_01738.
trans-Dec-2-enoyl-[acp] <=> cis-Dec-3-enoyl-[acp] (R07639, EC 5.3.3.14). Catalysed by 3-hydroxyacyl-[acyl-carrier protein] dehydratase / trans-2-decenoyl-[acyl-carrier protein] isomerase: CF65_02269.
Long-chain fatty acid => Long-chain acyl-CoA. ATP + Long-chain fatty acid + CoA <=> AMP + Diphosphate + Long-chain acyl-CoA (R00390, EC 6.2.1.3). Catalysed by long-chain-fatty-acid---CoA ligase: CF65_00231, CF65_02598.

Other genes on the map:
CF65_00268: acyl carrier protein, putative [K02078]
CF65_01194: hypothetical protein [K02078]
CF65_01195: hypothetical protein [K02078]

Modules complete in this genome:
beta-Oxidation, acyl-CoA synthesis (M00086)
Fatty acid biosynthesis, initiation (M00082)
Fatty acid biosynthesis, elongation (M00083)
